Pentose phosphate pathway in Lactiplantibacillus plantarum
Subsystem of Lactobacillus plantarum strain FBR4 (Tjmoutinho/Lactobacillus), a genome-scale metabolic model of Lactiplantibacillus plantarum. It holds 13 reactions and 19 genes.
The model file names no subsystems; reactions are grouped by the subsystem or pathway that their identifiers have in BiGG, VMH, KEGG or MetaCyc, so a group may be only a fragment of its pathway.

- ATP + D-Ribose ⇌ ADP + H+ + ribose-5-phosphate in the cytosol. ATP:D-ribose 5-phosphotransferase (EC 2.7.1.15), encoded by 1590_._197_._peg_._1278 or 1590_._197_._peg_._896.
- ATP + ribose-5-phosphate ⇌ AMP + H+ + PRPP in the cytosol. ATP:D-ribose-5-phosphate diphosphotransferase (EC 2.7.6.1), encoded by 1590_._197_._peg_._2406 or 1590_._197_._peg_._617.
- Glyceraldehyde3-phosphate + Sedoheptulose7-phosphate ⇌ ribose-5-phosphate + D-Xylulose5-phosphate in the cytosol. Sedoheptulose-7-phosphate:D-glyceraldehyde-3-phosphate glycolaldehyde transferase (EC 2.2.1.1), encoded by 1590_._197_._peg_._1230 or 1590_._197_._peg_._457.
- Ribose 1-phosphate ⇌ ribose-5-phosphate in the cytosol. D-Ribose 1,5-phosphomutase (EC 5.4.2.2, 5.4.2.7), encoded by 1590_._197_._peg_._1335 or 1590_._197_._peg_._1363.
- D-Ribulose5-phosphate ⇌ D-Xylulose5-phosphate in the cytosol. D-Ribulose-5-phosphate 3-epimerase (EC 5.1.3.1), encoded by 1590_._197_._peg_._2018 or 1590_._197_._peg_._2170.
- Phosphate + D-Xylulose5-phosphate → H2O + Glyceraldehyde3-phosphate + Acetylphosphate in the cytosol. D-Xylulose 5-phosphate D-glyceraldehyde-3-phosphate-lyase (adding phosphate; acetyl-phosphate-forming) (EC 4.1.2.22, 4.1.2.9), encoded by 1590_._197_._peg_._1242 or 1590_._197_._peg_._675.
- Glyceraldehyde3-phosphate + Sedoheptulose7-phosphate ⇌ D-fructose-6-phosphate + D-Erythrose4-phosphate in the cytosol. sedoheptulose-7-phosphate:D-glyceraldehyde-3-phosphate glyceronetransferase (EC 2.2.1.2), encoded by 1590_._197_._peg_._1231.
- ATP + 2-keto-3-deoxygluconate ⇌ ADP + H+ + 2-Keto-3-deoxy-6-phosphogluconate in the cytosol. ATP:2-dehydro-3-deoxy-D-gluconate 6-phosphotransferase (EC 2.7.1.178, 2.7.1.45), encoded by 1590_._197_._peg_._2870.
- ADP + H+ + deoxyribose-5-phosphate ⇌ ATP + Thyminose in the cytosol. Deoxyribokinase (EC 2.7.1.15), encoded by 1590_._197_._peg_._1278 or 1590_._197_._peg_._896.
- ATP + GLCN ⇌ ADP + H+ + 6-Phospho-D-gluconate in the cytosol. ATP:D-Gluconate 6-phosphotransferase (EC 2.7.1.12), encoded by 1590_._197_._peg_._2145 or 1590_._197_._peg_._2145.
- NADP + 6-Phospho-D-gluconate → NADPH + CO2 + D-Ribulose5-phosphate in the cytosol. 6-Phospho-D-gluconate:NADP+ 2-oxidoreductase (decarboxylating) (EC 1.1.1.351, 1.1.1.44), encoded by 1590_._197_._peg_._1947 or 1590_._197_._peg_._2144.
- NADP + beta-D-Glucose 6-phosphate ⇌ NADPH + H+ + 6-phospho-D-glucono-1-5-lactone in the cytosol. beta-D-Glucose-6-phosphate:NADP+ 1-oxoreductase (EC 1.1.1.49), encoded by 1590_._197_._peg_._694.
- H2O + 6-phospho-D-glucono-1-5-lactone → H+ + 6-Phospho-D-gluconate in the cytosol. 6-Phospho-D-glucono-1,5-lactone lactonohydrolase (EC 3.1.1.31), encoded by 1590_._197_._peg_._660.